Cardiolipin Biosynthesis CL(i-12:0/a-13:0/i-13:0/18:0) (SMP0350663)

Organism: Homo sapiens
Category: Metabolite Pathway / Metabolic

Reactions among these elements:
1. Dihydroxyacetone phosphate + NADH => Glycerol 3-phosphate + NAD; catalyst: Glycerol-3-phosphate dehydrogenase [NAD(+)], cytoplasmic (GPD1)
2. Isododecanoyl-CoA + Glycerol 3-phosphate => Coenzyme A + LysoPA(i-12:0/0:0); catalyst: Glycerol-3-phosphate acyltransferase (GPAM)
3. LysoPA(i-12:0/0:0) + Anteisotridecanoyl-CoA => PA(i-12:0/a-13:0) + Coenzyme A; catalyst: 1-Acyl-sn-glycerol-3-phosphate acyltransferase epsilon (AGPAT5)
4. Cytidine triphosphate + PA(i-12:0/a-13:0) => Pyrophosphate + CDP-DG(i-12:0/a-13:0); catalyst: Phosphatidate cytidylyltransferase 2 (CDS2)
5. CDP-DG(i-12:0/a-13:0) + Glycerol 3-phosphate => PGP(i-12:0/a-13:0) + Cytidine monophosphate; catalyst: CDP-diacylglycerol--glycerol-3-phosphate 3-phosphatidyltransferase, mitochondrial (PGS1)

Proteins:
Glycerol-3-phosphate dehydrogenase [NAD(+)], cytoplasmic (GPD1, P21695); 1-Acyl-sn-glycerol-3-phosphate acyltransferase epsilon (AGPAT5, Q9NUQ2); Phosphatidate cytidylyltransferase 2 (CDS2, O95674); CDP-diacylglycerol--glycerol-3-phosphate 3-phosphatidyltransferase, mitochondrial (PGS1, Q32NB8); Phosphatidylglycerophosphatase and protein-tyrosine phosphatase 1 (PTPMT1, Q8WUK0); Cardiolipin synthase (CRLS1, Q9UJA2); Glycerol-3-phosphate acyltransferase

Genes in the diagram:
GPAM

Metabolites:
Anteisotridecanoyl-CoA; CDP-DG(i-12:0/a-13:0); Coenzyme A; Cytidine monophosphate; Cytidine triphosphate; Dihydroxyacetone phosphate; Glycerol 3-phosphate; Hydrogen Ion; Isododecanoyl-CoA; LysoPA(i-12:0/0:0); NAD; NADH; PA(i-12:0/a-13:0); PG(16:0/16:0); PGP(i-12:0/a-13:0); Phosphate; Pyrophosphate; Water

Summary:
Cardiolipin (CL) is an important component of the inner mitochondrial membrane where it constitutes about 20% of the total lipid composition. It is essential for the optimal function of numerous enzymes that are involved in mitochondrial energy metabolism (Wikipedia). Cardiolipin biosynthesis occurs mainly in the mitochondria, but there also exists an alternative synthesis route for CDP-diacylglycerol that takes place in the endoplasmic reticulum. This second route may supplement this pathway. All membrane-localized enzymes are coloured dark green in the image. First, dihydroxyacetone phosphate (or glycerone phosphate) from glycolysis is used by the cytosolic enzyme glycerol-3-phosphate dehydrogenase [NAD(+)] to synthesize sn-glycerol 3-phosphate. Second, the mitochondrial outer membrane enzyme glycerol-3-phosphate acyltransferase esterifies an acyl-group to the sn-1 position of sn-glycerol 3-phosphate to form 1-acyl-sn-glycerol 3-phosphate (lysophosphatidic acid or LPA). Third, the enzyme 1-acyl-sn-glycerol-3-phosphate acyltransferase converts LPA into phosphatidic acid (PA or 1,2-diacyl-sn-glycerol 3-phosphate) by esterifying an acyl-group to the sn-2 position of the glycerol backbone. PA is then transferred to the inner mitochondrial membrane to continue cardiolipin synthesis. Fourth, magnesium-dependent phosphatidate cytidylyltransferase catalyzes the conversion of PA into CDP-diacylglycerol. Fifth, CDP-diacylglycerol--glycerol-3-phosphate 3-phosphatidyltransferase synthesizes phosphatidylglycerophosphate (PGP). Sixth, phosphatidylglycerophosphatase and protein-tyrosine phosphatase dephosphorylates PGP to form phosphatidylglycerol (PG). Last, cardiolipin synthase catalyzes the synthesis of cardiolipin by transferring a phosphatidyl group from a second CDP-diacylglycerol to PG. It requires a divalent metal cation cofactor.

References:
PMID 16678169, PMID 21173190, PMID 22409430, PMID 16460752, PMID 24549054, PMID 7772607, PMID 14702039, PMID 17974005